ixeh674 (xw685813-arch/ecixeh674): Glutathione metabolism
Organism: an organism or community that the file does not name
4 reactions and 3 genes.
The model file names no subsystems; reactions are grouped by the subsystem or pathway that their identifiers have in BiGG, VMH, KEGG or MetaCyc, so a group may be only a fragment of its pathway.

- L-Glutamate + Cys-Gly -> H2O + GSH in the cytosol. glutathione gamma-glutamylaminopeptidase (EC 2.3.2.2, 3.4.19.13), no gene assigned.
- H2O2 + 2 GSH -> 2 H2O + Oxidized glutathione in the cytosol. Glutathione:hydrogen-peroxide oxidoreductase (EC 1.11.1.9), encoded by Ethha_2772.
- H2O + Cys-Gly <-> Glycine + L-Cysteine in the cytosol. L-cysteinylglycine dipeptidase (EC 3.4.11.1, 3.4.11.23, 3.4.11.2, 3.4.13.-, 3.4.13.18), encoded by Ethha_0389 or Ethha_0218.
- NADP + Isocitrate -> NADPH + CO2 + 2-Oxoglutarate in the cytosol. Isocitrate:NADP+ oxidoreductase (decarboxylating) (EC 1.1.1.42), no gene assigned.

Genes: Ethha_2772, Ethha_0389, Ethha_0218